Viral life cycle - HIV-1 - Streptococcus dysgalactiae subsp. equisimilis 167
KEGG pathway sdq03250
Organism: Streptococcus dysgalactiae subsp. equisimilis 167 (Prokaryotes > Bacteria > Bacilli > Streptococcus)
Derived from the reference map by orthology, which does not show that the pathway is active here.
Class: Genetic Information Processing > Information processing in viruses

[Genes]
* SDSE167_0538: peptidyl-prolyl cis-trans isomerase [K03767; EC 5.2.1.8]
